Glutathione metabolism in Escherichia coli SE15
Subsystem of AGORA2 Escherichia coli SE15, a genome-scale metabolic model of Escherichia coli SE15, version 2.01. It holds 8 reactions and 13 genes.

- L-3-Cyanoalanine + L-glutamate + H+ ⇌ gamma-Glutamyl-beta-cyanoalanine + H2O in the cytosol. (5-Glutamyl)-peptide:amino-acid 5-glutamyltransferase (EC 2.3.2.2), encoded by ECSF_RS17395. MetaNetX MNXR74185.
- L-3-Cyanoalanine + L-glutamate + 2 H+ → gamma-Glutamyl-3-aminopropiononitrile + CO2 + H2O in the cytosol. (5-Glutamyl)-peptide:amino-acid 5-glutamyltransferase (EC 2.3.2.2), encoded by ECSF_RS17395. MetaNetX MNXR79647.
- L-cysteinylglycine + H2O → L-cysteine + Glycine in the cytosol. Alanyl Aminopeptidase (Cys-Gly) (EC 3.4.11.1, 3.4.11.2, 3.4.11.23, 3.4.13.-, 3.4.13.18), encoded by ECSF_RS00940 or ECSF_RS22060 or ECSF_RS12030 or ECSF_RS04535 or ECSF_RS01265 or ECSF_RS04010 or ECSF_RS12640 or (ECSF_RS04010 or ECSF_RS22770). Rhea 28786; KEGG R00899; MetaNetX MNXR95828.
- ATP + L-cysteine + L-glutamate → ADP + gamma-L-Glutamyl-L-cysteine + H+ + phosphate in the cytosol. Gamma-Glutamylcysteine Synthetase (EC 6.3.2.2), encoded by ECSF_RS13275. Rhea 13288; KEGG R00894; MetaNetX MNXR100074.
- ATP + gamma-L-Glutamyl-L-cysteine + Glycine → ADP + Reduced glutathione + H+ + phosphate in the cytosol. Glutathione Synthetase (EC 6.3.2.3), encoded by ECSF_RS14665. Rhea 13560; KEGG R00497; MetaNetX MNXR100450.
- 2 Reduced glutathione + Hydrogen peroxide → Oxidized glutathione + 2 H2O in the cytosol. Glutathione Peroxidase (EC 1.11.1.9), encoded by ECSF_RS08335. MetaNetX MNXR2828.
- 2 Reduced glutathione + NADP+ ⇌ Oxidized glutathione + H+ + NADPH in the cytosol. glutathione disulfide reductase (EC 1.8.1.7), encoded by ECSF_RS17680. MetaNetX MNXR2826.
- L-cysteinylglycine + L-glutamate → Reduced glutathione + H2O in the cytosol. Gamma-glutamyltransferase (EC 2.3.2.2), encoded by ECSF_RS17395. MetaNetX MNXR31648.